One subsystem of Path2Models BMID000000142373, a genome-scale metabolic model of Zymomonas mobilis subsp. mobilis ATCC 29191: 22 reactions and 25 genes.
The model assigns no subsystems; reactions are grouped by the KEGG pathway of their KEGG reaction, so a group may be only a fragment of its pathway. Arrows are two-way because the pipeline did not curate directions.

1. 10-Formyltetrahydrofolate:L-methionyl-tRNA N-formyltransferase, EC 2.1.2.9
   (6S)-5,6,7,8-tetrahydrofolate + N-formylmethionyl-tRNA(fMet) <-> 10-formyltetrahydrofolate(2-) + Met-tRNA(Met)  (intracellular)
   Genes: ZZ6_0481

2. L-Methionine:tRNAMet ligase (AMP-forming), EC 6.1.1.10
   H(+) + diphosphate(3-) + AMP + Met-tRNA(Met) <-> ATP + L-methionine zwitterion + tRNA(Met)  (intracellular)
   Genes: ZZ6_0229

3. L-Cysteine:tRNA(Cys) ligase (AMP-forming), EC 6.1.1.16
   H(+) + ATP + L-cysteine zwitterion + tRNA(Cys) <-> diphosphate(3-) + AMP + L-cysteinyl-tRNA(Cys)  (intracellular)
   Genes: ZZ6_1026

4. L-glutamate:tRNA(Glu) ligase (AMP-forming), EC 6.1.1.17, 6.1.1.24
   ATP + L-glutamate + tRNA(Glu) <-> diphosphate(3-) + AMP + L-glutamyl-tRNA(Glu)  (intracellular)
   Genes: ZZ6_0400 or ZZ6_1211

5. Glu-tRNA(Gln):L-glutamine amido-ligase(ADP-forming), EC 6.3.5.7
   H2O + ATP + L-glutamine zwitterion + L-glutamyl-tRNA(Glu) <-> 2 H(+) + ADP + L-glutamate + Gln-tRNA(Gln) + phosphate  (intracellular)
   Genes: ZZ6_0509 or ZZ6_0510 or ZZ6_0511

6. Asp-tRNA(Asn):L-glutamine amido-ligase (ADP-forming), EC 6.3.5.6
   H2O + ATP + L-glutamine zwitterion + L-aspartyl-tRNA(Asn) <-> 2 H(+) + ADP + L-glutamate + Asn-tRNA(Asn) + phosphate  (intracellular)
   Genes: ZZ6_0509 or ZZ6_0510 or ZZ6_0511

7. L-Isoleucine:tRNA(Ile) ligase (AMP-forming), EC 6.1.1.5
   H(+) + diphosphate(3-) + AMP + L-isoleucyl-tRNA(Ile) <-> L-isoleucine zwitterion + ATP + tRNA(Ile)  (intracellular)
   Genes: ZZ6_0917

8. L-Histidine:tRNA(His) ligase (AMP-forming), EC 6.1.1.21
   H(+) + diphosphate(3-) + AMP + L-histidyl-tRNA(His) <-> L-histidine zwitterion + ATP + tRNA(His)  (intracellular)
   Genes: ZZ6_1585

9. L-Phenylalanine:tRNA(Ala) ligase (AMP-forming), EC 6.1.1.20
   H(+) + diphosphate(3-) + AMP + L-phenylalanyl-tRNA(Phe) <-> ATP + tRNA(Phe) + L-phenylalanine  (intracellular)
   Genes: ZZ6_1579 or ZZ6_1580

10. L-Arginine:tRNA(Arg) ligase (AMP-forming), EC 6.1.1.19
   2 H(+) + diphosphate(3-) + AMP + Arg-tRNA(Arg) <-> ATP + L-argininium(1+) + tRNA(Arg)  (intracellular)
   Genes: ZZ6_0451

11. glycine:tRNA(Gly) ligase (AMP-forming), EC 6.1.1.14
   H(+) + diphosphate(3-) + AMP + glycyl-tRNA(Gly) <-> glycine + ATP + tRNA(Gly)  (intracellular)
   Genes: ZZ6_1637 or ZZ6_1638

12. L-Aspartate:tRNA(Asp) ligase (AMP-forming), EC 6.1.1.12, 6.1.1.23
   ATP + L-aspartate(1-) + tRNA(Asp) <-> diphosphate(3-) + AMP + L-aspartyl-tRNA(Asn)  (intracellular)
   Genes: ZZ6_0567

13. L-Serine:tRNA(Ser) ligase (AMP-forming), EC 6.1.1.11
   H(+) + diphosphate(3-) + AMP + L-seryl-tRNA(Ser) <-> ATP + L-serine + tRNA(Ser)  (intracellular)
   Genes: ZZ6_0321

14. L-serine:tRNASec ligase (AMP-forming), EC 6.1.1.11
   H(+) + ATP + L-serine + tRNA(Sec) <-> diphosphate(3-) + AMP + L-seryl-tRNA(Sec)  (intracellular)
   Genes: ZZ6_0321

15. L-Valine:tRNAVal ligase (AMP-forming), EC 6.1.1.9
   H(+) + diphosphate(3-) + AMP + L-valyl-tRNA(Val) <-> L-valine zwitterion + ATP + tRNA(Val)  (intracellular)
   Genes: ZZ6_1269

16. L-Alanine:tRNA(Ala) ligase (AMP-forming), EC 6.1.1.7
   H(+) + diphosphate(3-) + AMP + Ala-tRNA(Ala) <-> ATP + L-alanine zwitterion + tRNA(Ala)  (intracellular)
   Genes: ZZ6_0449

17. L-Lysine:tRNALys ligase (AMP-forming), EC 6.1.1.6
   H(+) + ATP + L-lysinium(1+) + MNXM95609 <-> diphosphate(3-) + AMP + L-lysyl-tRNA(Lys)  (intracellular)
   Genes: ZZ6_0408

18. L-Leucine:tRNA(Leu) ligase (AMP-forming), EC 6.1.1.4
   H(+) + diphosphate(3-) + AMP + Leu-tRNA(Leu) <-> L-leucine zwitterion + ATP + tRNA(Leu)  (intracellular)
   Genes: ZZ6_1647

19. L-Threonine:tRNA(Thr) ligase (AMP-forming), EC 6.1.1.3
   H(+) + diphosphate(3-) + AMP + L-threonyl-tRNA(Thr) <-> L-threonine zwitterion + ATP + tRNA(Thr)  (intracellular)
   Genes: ZZ6_0525

20. L-Tryptophan -tRNA(Trp) ligase (AMP-forming), EC 6.1.1.2
   H(+) + diphosphate(3-) + AMP + L-tryptophyl-tRNA(Trp) <-> ATP + tRNA(Trp) + L-tryptophan zwitterion  (intracellular)
   Genes: ZZ6_1474

21. L-Tyrosine:tRNA(Tyr) ligase (AMP-forming), EC 6.1.1.1
   H(+) + diphosphate(3-) + AMP + L-tyrosyl-tRNA(Tyr) <-> ATP + L-tyrosine zwitterion + tRNA(Tyr)  (intracellular)
   Genes: ZZ6_1471

22. L-proline:tRNA(Pro) ligase (AMP-forming), EC 6.1.1.15
   H(+) + diphosphate(3-) + AMP + L-prolyl-tRNA(Pro) <-> L-proline + ATP + tRNA(Pro)  (intracellular)
   Genes: ZZ6_0801

Subsystem: Aminoacyl-tRNA biosynthesis